One subsystem of Path2Models BMID000000141227, a genome-scale metabolic model of Coxiella burnetii (strain CbuG_Q212): 10 reactions and 2 genes.
The model assigns no subsystems; reactions are grouped by the KEGG pathway of their KEGG reaction, so a group may be only a fragment of its pathway. Arrows are two-way because the pipeline did not curate directions.

reaction | equation | compartment | EC | gene rule | PMID
1-(5-phospho-D-ribosyl)-ATP:diphosphate phospho-alpha-D-ribosyl-transferase | ATP + 5-phosphoribosyl diphosphate <-> diphosphate(3-) + 1-(5-phospho-D-ribosyl)-ATP | intracellular | 2.4.2.17 | - | -
Phosphoribosyl-ATP pyrophosphohydrolase | H(+) + diphosphate(3-) + 1-(5-phosphoribosyl)-5'-AMP <-> 1-(5-phospho-D-ribosyl)-ATP + H2O | intracellular | 3.6.1.31 | - | -
1-(5-phospho-D-ribosyl)-AMP 1,6-hydrolase | 1-(5-phospho-D-ribosyl)-5-[(5-phospho-D-ribosylamino)methylideneamino]imidazole-4-carboxamide(4-) <-> 1-(5-phosphoribosyl)-5'-AMP + H2O | intracellular | 3.5.4.19 | - | -
N-(5'-Phospho-D-ribosylformimino)-5-amino-1- (5''-phospho-D-ribosyl)-4-imidazolecarboxamide ketol-isomerase | 1-(5-phospho-D-ribosyl)-5-[(5-phospho-D-ribosylamino)methylideneamino]imidazole-4-carboxamide(4-) <-> 5-[(5-phospho-1-deoxy-D-ribulos-1-ylimino)methylamino]-1-(5-phospho-D-ribosyl)imidazole-4-carboxamide | intracellular | 5.3.1.16 | - | -
R04558 | H(+) + D-erythro-1-(imidazol-4-yl)glycerol 3-phosphate(2-) + 5-amino-1-(5-phospho-D-ribosyl)imidazole-4-carboxamide(2-) + L-glutamate <-> 5-[(5-phospho-1-deoxy-D-ribulos-1-ylimino)methylamino]-1-(5-phospho-D-ribosyl)imidazole-4-carboxamide + L-glutamine zwitterion | intracellular | 2.4.2.-, 4.1.3.- | - | -
D-erythro-1-(Imidazol-4-yl)glycerol 3-phosphate hydro-lyase | 3-(imidazol-4-yl)-2-oxopropyl phosphate(2-) + H2O <-> D-erythro-1-(imidazol-4-yl)glycerol 3-phosphate(2-) | intracellular | 4.2.1.19 | - | -
5-Amino-2-oxopentanoate:2-oxoglutarate aminotransferase | 3-(imidazol-4-yl)-2-oxopropyl phosphate(2-) + L-glutamate <-> L-histidinol phosphate(1-) + 2-oxoglutarate | intracellular | 2.6.1.9 | MetaCyc_GC8S_1476_MONOMER | -
L-Histidinol-phosphate phosphohydrolase | L-histidinol(1+) + phosphate <-> L-histidinol phosphate(1-) + H2O | intracellular | 3.1.3.15 | MetaCyc_GC8S_1328_MONOMER | -
L-Histidinol:NAD+ oxidoreductase | H(+) + NADH(2-) + L-histidinal <-> L-histidinol(1+) + NAD(+) | intracellular | 1.1.1.23 | - | -
L-histidinal:NAD+ oxidoreductase | H2O + L-histidinal + NAD(+) <-> 2 H(+) + NADH(2-) + L-histidine zwitterion | intracellular | 1.1.1.23 | - | -

Genes: MetaCyc_GC8S_1328_MONOMER, MetaCyc_GC8S_1476_MONOMER

Subsystem: Histidine metabolism